One subsystem of AGORA2 Enterococcus faecium E1162, a genome-scale metabolic model of Enterococcus faecium E1162, version 2.01: 4 reactions and 5 genes.

reaction | equation | compartment | EC | gene rule | PMID
Erythrose 4-phosphate dehydrogenase | D-Erythrose 4-phosphate + Water + Nicotinamide adenine dinucleotide ⇌ 4-Phospho-D-erythronate + 2 proton + Nicotinamide adenine dinucleotide - reduced | cytosol | 1.2.1.72 | 535206.4.684.peg or 535206.4.962.peg | -
Erythronate 4-phosphate (4per) dehydrogenase | 4-Phospho-D-erythronate + Nicotinamide adenine dinucleotide ⇌ proton + Nicotinamide adenine dinucleotide - reduced + 2-Oxo-3-hydroxy-4-phosphobutanoate | cytosol | 1.1.1.290 | 535206.4.1577_4.peg or 535206.4.1842_4.peg | -
Pyridoxine biosynthesis glutamine amidotransferase | Glyceraldehyde 3-phosphate + L-glutamine + D-ribulose 5-phosphate(2-) → L-glutamate + 3 Water + proton + hydrogenphosphate + Pyridoxal 5-phosphate | cytosol | 2.4.2.- | - | -
Pyridoxal Kinase | ATP + Pyridoxal → ADP + proton + Pyridoxal 5-phosphate | cytosol | 2.7.1.35 | 535206.4.1213_12.peg | -

Subsystem: Vitamin B6 metabolism